B_wexlerae (DriesClose/Validation-PaRMMoSaHN): glycine betaine degradation III
Organism: an organism or community that the file does not name
5 reactions and 3 genes.

- L-Serine -> Pyruvate + NH3 in the cytosol. L-serine ammonia-lyase (EC 4.3.1.17, 4.2.1.13), encoded by KMAKEL_13710 and KMAKEL_13715.
- L-Serine <-> H2O + Dehydroalanine in the cytosol. L-Serine hydro-lyase (deaminating) (EC 4.3.1.17, 4.2.1.13), encoded by KMAKEL_13710 and KMAKEL_13715.
- H2O + Dehydroalanine -> Pyruvate + NH3 in the cytosol. 2-Aminoacrylate aminohydrolase (EC 4.3.1.17, 4.2.1.13), encoded by KMAKEL_13710 and KMAKEL_13715.
- H2O + Glycine + 5-10-Methylenetetrahydrofolate <-> L-Serine + Tetrahydrofolate in the cytosol. 5,10-Methylenetetrahydrofolate:glycine hydroxymethyltransferase (EC 2.1.2.1), encoded by KMAKEL_02910.
- L-Serine + H4MPT -> H2O + Glycine + 5,10-Methylenetetrahydromethanopterin in the cytosol. 5,10-methylenetetrahydromethanopterin:glycine hydroxymethyltransferase (EC 2.1.2.1), encoded by KMAKEL_02910. Closed in the default model.